Vitamin A metabolism in Ureaplasma urealyticum serovar 13 str ATCC 33698
Subsystem of AGORA2 Ureaplasma urealyticum serovar 13 str ATCC 33698, a genome-scale metabolic model of Ureaplasma urealyticum serovar 13 str ATCC 33698, version 2.01. It holds 3 reactions and 2 genes.

reaction | equation | compartment | EC | gene rule | PMID
RETI1: Retinol Isomerase (11-Cis) | All-trans-Retinol <=> 11-cis-retinol | cytosol | 5.2.1.7 | WP_004025846.1 | -
HMR_6671: Long-Chain-Alcohol O-Fatty-Acyltransferase | Palmitoyl-CoA (n-C16:0CoA) + 11-cis-retinol <=> 11-Cis-Retinyl-Palmitate + Coenzyme A | cytosol | 2.3.1.75, 2.3.1.76, 2.3.1.135 | UUR13_RS01130 | -
RTNLAT: Acyl-CoA:retinol O-acyltransferase | Acyl coenzyme A + All-trans-Retinol <=> Retinyl Ester + Coenzyme A + proton | cytosol | - | UUR13_RS01130 | -